# Cardiolipin Biosynthesis CL(15:0/24:0/i-24:0/25:0) (SMP0662826)

Organism: Rattus norvegicus
Category: Metabolite Pathway / Metabolic
Propagated by homology from SMP0222312

## Summary
Cardiolipin (CL) is an important component of the inner mitochondrial membrane where it constitutes about 20% of the total lipid composition. It is essential for the optimal function of numerous enzymes that are involved in mitochondrial energy metabolism (Wikipedia). Cardiolipin biosynthesis occurs mainly in the mitochondria, but there also exists an alternative synthesis route for CDP-diacylglycerol that takes place in the endoplasmic reticulum. This second route may supplement this pathway. All membrane-localized enzymes are coloured dark green in the image. First, dihydroxyacetone phosphate (or glycerone phosphate) from glycolysis is used by the cytosolic enzyme glycerol-3-phosphate dehydrogenase [NAD(+)] to synthesize sn-glycerol 3-phosphate. Second, the mitochondrial outer membrane enzyme glycerol-3-phosphate acyltransferase esterifies an acyl-group to the sn-1 position of sn-glycerol 3-phosphate to form 1-acyl-sn-glycerol 3-phosphate (lysophosphatidic acid or LPA). Third, the enzyme 1-acyl-sn-glycerol-3-phosphate acyltransferase converts LPA into phosphatidic acid (PA or 1,2-diacyl-sn-glycerol 3-phosphate) by esterifying an acyl-group to the sn-2 position of the glycerol backbone. PA is then transferred to the inner mitochondrial membrane to continue cardiolipin synthesis. Fourth, magnesium-dependent phosphatidate cytidylyltransferase catalyzes the conversion of PA into CDP-diacylglycerol. Fifth, CDP-diacylglycerol--glycerol-3-phosphate 3-phosphatidyltransferase synthesizes phosphatidylglycerophosphate (PGP). Sixth, phosphatidylglycerophosphatase and protein-tyrosine phosphatase dephosphorylates PGP to form phosphatidylglycerol (PG). Last, cardiolipin synthase catalyzes the synthesis of cardiolipin by transferring a phosphatidyl group from a second CDP-diacylglycerol to PG. It requires a divalent metal cation cofactor.

## References
PMID 15057822, PMID 22673903, PMID 15489334, PMID 15632090